One subsystem of Acacae.tcds.top4.gramPosN.cim8.manual (NoraBeier/cAAMsGEMs_of_SIHUMIx), a genome-scale metabolic model of an organism or community that the file does not name: 23 reactions and 33 genes.
The model file names no subsystems; reactions are grouped by the subsystem or pathway that their identifiers have in BiGG, VMH, KEGG or MetaCyc, so a group may be only a fragment of its pathway.

reaction | equation | compartment | EC | gene rule | PMID
Alcohol dehydrogenase (ethanol, NADP) | Ethanol + Nicotinamide adenine dinucleotide phosphate ⇌ Acetaldehyde + H+ + Nicotinamide adenine dinucleotide phosphate - reduced | cytosol | 1.1.1.1, 1.1.1.184, 1.1.1.2, 1.1.1.21, 1.1.1.71 | lcl_CP036345_1_prot_QMW72242_1_2660 | -
Enolase | D-Glycerate 2-phosphate ⇌ H2O + Phosphoenolpyruvate | cytosol | 4.2.1.11 | lcl_CP036345_1_prot_QMW72029_1_2424 or lcl_CP036345_1_prot_QMW73061_1_2098 | -
Pyruvate kinase | ADP + H+ + Phosphoenolpyruvate → ATP + Pyruvate | cytosol | 2.7.1.40 | lcl_CP036345_1_prot_QMW70908_1_1225 | -
L-lactate dehydrogenase | L-Lactate + Nicotinamide adenine dinucleotide ⇌ H+ + Nicotinamide adenine dinucleotide - reduced + Pyruvate | cytosol | 1.1.1.27 | lcl_CP036345_1_prot_QMW70794_1_1105 or lcl_CP036345_1_prot_QMW71047_1_1372 | -
Pyruvate dehydrogenase | Coenzyme A + Nicotinamide adenine dinucleotide + Pyruvate → Acetyl-CoA + CO2 + Nicotinamide adenine dinucleotide - reduced | cytosol | 1.2.1.51, 1.2.4.1, 1.8.1.4, 2.3.1.12 | lcl_CP036345_1_prot_QMW71331_1_1684 or (lcl_CP036345_1_prot_QMW71331_1_1684 and lcl_CP036345_1_prot_QMW71333_1_1686) or (lcl_CP036345_1_prot_QMW71334_1_1687 and lcl_CP036345_1_prot_QMW73044_1_1688) | -
Pyruvate-ferredoxin oxidoreductase | Coenzyme A + 2 Oxidized ferredoxin + Pyruvate + Hydrogen → Acetyl-CoA + CO2 + 2 Reduced ferredoxin + 3 H+ | cytosol | 1.2.7.1, 1.2.7.11 | lcl_CP036345_1_prot_QMW70227_1_491 | -
Glucose-1-phosphatase | D-Glucose 1-phosphate + H2O → D-Glucose + Phosphate | cytosol | 3.1.3.10 | lcl_CP036345_1_prot_QMW72069_1_2469 | -
Hexokinase (D-glucose:ATP) | ATP + D-Glucose → ADP + D-Glucose 6-phosphate + H+ | cytosol | 2.7.1.1, 2.7.1.2 | lcl_CP036345_1_prot_QMW70397_1_678 | -
Glucose-6-phosphate isomerase | D-Glucose 6-phosphate ⇌ D-Fructose 6-phosphate | cytosol | 5.3.1.9 | lcl_CP036345_1_prot_QMW69807_1_44 | -
Fructose 6-phosphate aldolase | D-Fructose 6-phosphate ⇌ Dihydroxyacetone + Glyceraldehyde 3-phosphate | cytosol | 4.1.2 | lcl_CP036345_1_prot_QMW72865_1_3349 | -
Fructose-bisphosphate aldolase | D-Fructose 1,6-bisphosphate ⇌ Dihydroxyacetone phosphate + Glyceraldehyde 3-phosphate | cytosol | 4.1.2.13 | lcl_CP036345_1_prot_QMW70233_1_497 or lcl_CP036345_1_prot_QMW71966_1_2356 or lcl_CP036345_1_prot_QMW72339_1_2772 or lcl_CP036345_1_prot_QMW72406_1_2849 or lcl_CP036345_1_prot_QMW72850_1_3332 | -
Triose-phosphate isomerase | Dihydroxyacetone phosphate ⇌ Glyceraldehyde 3-phosphate | cytosol | 5.3.1.1 | lcl_CP036345_1_prot_QMW71724_1_2101 | -
Glyceraldehyde-3-phosphate dehydrogenase | Glyceraldehyde 3-phosphate + Nicotinamide adenine dinucleotide + Phosphate ⇌ 3-Phospho-D-glyceroyl phosphate + H+ + Nicotinamide adenine dinucleotide - reduced | cytosol | 1.2.1.12, 1.2.1.59 | lcl_CP036345_1_prot_QMW71726_1_2103 | -
Glyceraldehyde-3-phosphate dehydrogenase (NAD(P)+) (phosphorylating) | 3-Phospho-D-glyceroyl phosphate + H+ + Nicotinamide adenine dinucleotide phosphate - reduced → Glyceraldehyde 3-phosphate + Nicotinamide adenine dinucleotide phosphate + Phosphate | cytosol | 1.2.1.13, 1.2.1.59 | lcl_CP036345_1_prot_QMW71726_1_2103 | -
Phosphoglycerate kinase | 3-Phospho-D-glycerate + ATP ⇌ 3-Phospho-D-glyceroyl phosphate + ADP | cytosol | 2.7.2.3 | lcl_CP036345_1_prot_QMW71725_1_2102 | -
Phosphofructokinase | ATP + D-Fructose 6-phosphate → ADP + D-Fructose 1,6-bisphosphate + H+ | cytosol | 2.7.1.11 | lcl_CP036345_1_prot_QMW70437_1_723 or lcl_CP036345_1_prot_QMW71809_1_2190 | -
Fructose-bisphosphatase | D-Fructose 1,6-bisphosphate + H2O → D-Fructose 6-phosphate + Phosphate | cytosol | 3.1.3.11 | lcl_CP036345_1_prot_QMW70592_1_884 or lcl_CP036345_1_prot_QMW72069_1_2469 | -
Glucose-6-phosphateisomerase,glycosome | Alpha-D-glucose 6 phosphate ⇌ D-Fructose 6-phosphate | cytosol | - | lcl_CP036345_1_prot_QMW69807_1_44 | -
Glucose-1-phosphate adenylyltransferase | ATP + D-Glucose 1-phosphate + H+ → ADPglucose + Diphosphate | cytosol | 2.7.7.27 | lcl_CP036345_1_prot_QMW70942_1_1259 or lcl_CP036345_1_prot_QMW70943_1_1260 | -
Phosphoglucomutase | D-Glucose 1-phosphate ⇌ Alpha-D-glucose 6 phosphate | cytosol | 5.4.2.2, 5.4.2.5 | lcl_CP036345_1_prot_QMW69810_1_47 | -
Phosphoglycerate mutase | D-Glycerate 2-phosphate ⇌ 3-Phospho-D-glycerate | cytosol | 5.4.2.1, 5.4.2.11, 5.4.2.12 | lcl_CP036345_1_prot_QMW70145_1_403 or lcl_CP036345_1_prot_QMW71722_1_2099 or lcl_CP036345_1_prot_QMW72092_1_2493 | -
1,4-alpha-glucan branching enzyme (glycogen -> bglycogen) | Glycogen C6H10O5 → Branching glycogen | cytosol | 2.4.1.18 | lcl_CP036345_1_prot_QMW70941_1_1258 | -
Glycogen debranching enzyme (bglycogen -> glycogen) | Branching glycogen → Glycogen C6H10O5 | cytosol | 2.4.1.18 | - | -

Genes: lcl_CP036345_1_prot_QMW72242_1_2660, lcl_CP036345_1_prot_QMW72029_1_2424, lcl_CP036345_1_prot_QMW73061_1_2098, lcl_CP036345_1_prot_QMW72865_1_3349, lcl_CP036345_1_prot_QMW70233_1_497, lcl_CP036345_1_prot_QMW71966_1_2356, lcl_CP036345_1_prot_QMW72339_1_2772, lcl_CP036345_1_prot_QMW72406_1_2849, lcl_CP036345_1_prot_QMW72850_1_3332, lcl_CP036345_1_prot_QMW70592_1_884, lcl_CP036345_1_prot_QMW72069_1_2469, lcl_CP036345_1_prot_QMW71726_1_2103, lcl_CP036345_1_prot_QMW70941_1_1258, lcl_CP036345_1_prot_QMW70942_1_1259, lcl_CP036345_1_prot_QMW70943_1_1260, lcl_CP036345_1_prot_QMW70397_1_678, lcl_CP036345_1_prot_QMW70794_1_1105, lcl_CP036345_1_prot_QMW71047_1_1372, lcl_CP036345_1_prot_QMW71331_1_1684, lcl_CP036345_1_prot_QMW71333_1_1686, lcl_CP036345_1_prot_QMW71334_1_1687, lcl_CP036345_1_prot_QMW73044_1_1688, lcl_CP036345_1_prot_QMW70437_1_723, lcl_CP036345_1_prot_QMW71809_1_2190, lcl_CP036345_1_prot_QMW69810_1_47, lcl_CP036345_1_prot_QMW69807_1_44, lcl_CP036345_1_prot_QMW71725_1_2102, lcl_CP036345_1_prot_QMW70145_1_403, lcl_CP036345_1_prot_QMW71722_1_2099, lcl_CP036345_1_prot_QMW72092_1_2493, lcl_CP036345_1_prot_QMW70227_1_491, lcl_CP036345_1_prot_QMW70908_1_1225, lcl_CP036345_1_prot_QMW71724_1_2101

Subsystem: Glycolysis / Gluconeogenesis